One subsystem of PST_pao1_temp_biomass_v4 (gregmedlock/psy_recon), a genome-scale metabolic model of an organism or community that the file does not name: 4 reactions and 3 genes.
The model file names no subsystems; reactions are grouped by the subsystem or pathway that their identifiers have in BiGG, VMH, KEGG or MetaCyc, so a group may be only a fragment of its pathway.

- NADP + 2-C-methyl-D-erythritol4-phosphate <-> NADPH + H+ + 1-deoxy-D-xylulose5-phosphate in the cytosol. 1-Deoxy-D-xylulose-5-phosphate isomeroreductase (EC 1.1.1.267), encoded by PSPTO_1540.
- NADH + H+ + 1-Hydroxy-2-methyl-2-butenyl 4-diphosphate -> H2O + NAD + DMAPP in the cytosol. 1-hydroxy-2-methyl-2-(E)-butenyl 4-diphosphate reductase (dmpp) (EC 1.17.1.2), encoded by PSPTO_0809.
- NADH + H+ + 1-Hydroxy-2-methyl-2-butenyl 4-diphosphate -> H2O + NAD + Isopentenyldiphosphate in the cytosol. isopentenyl-diphosphate:NAD+ oxidoreductase (EC 1.17.1.2), encoded by PSPTO_0809.
- Isopentenyldiphosphate + Geranyldiphosphate -> PPi + H+ + Farnesyldiphosphate in the cytosol. Geranyl-diphosphate:isopentenyl-diphosphate geranyltrans-transferase (EC 2.5.1.10), encoded by PSPTO_0699.

Genes: PSPTO_0699, PSPTO_1540, PSPTO_0809

Subsystem: Terpenoid backbone biosynthesis